One subsystem of AGORA2 Staphylococcus epidermidis M23864W2grey, a genome-scale metabolic model of Staphylococcus epidermidis M23864W2grey, version 2.01: 7 reactions and 14 genes.

- 2-Hydroxy-3-oxoadipate + CO2 ⇌ 2-Oxoglutarate + glyoxylate + H+ in the cytosol. 2-Hydroxy-3-oxoadipate glyoxylate-lyase (carboxylating), encoded by HMPREF0794_RS07675.
- Oxidized ferredoxin + 2 L-glutamate ⇌ 2-Oxoglutarate + Reduced ferredoxin + L-glutamine in the cytosol. glu-L[c]:ferredoxin oxidoreductase (transaminating) (EC 1.4.7.1), encoded by 525375.3.747_5.peg. MetaNetX MNXR35431.
- glyoxylate + H2O + NAD+ → 2 H+ + NADH + oxalate(2-) in the cytosol. Glyoxylate Oxidase, encoded by EQW00_RS04095 [WP_001832742.1] or HMPREF0794_RS00210 or HMPREF0794_RS01005 or WP_002469543.1 or WP_002456688.1 or EQW00_RS04705 [WP_001830423.1]. MetaNetX MNXR100304.
- glyoxylate + H+ + NADH → glycolate + NAD+ in the cytosol. Glycolate dehydrogenase (NAD) (EC 1.1.1.26), encoded by ((HMPREF0794_RS02130 or HMPREF0794_RS02455) and (HMPREF0794_RS02455 or HMPREF0794_RS02130)) or (HMPREF0794_RS02455 or HMPREF0794_RS02130). MetaNetX MNXR2759.
- glyoxylate + H+ + NADPH → glycolate + NADP+ in the cytosol. Glycolate Dehydrogenase (NADP) (EC 1.1.1.79), encoded by (HMPREF0794_RS02455 or HMPREF0794_RS02130) and (HMPREF0794_RS02130 or HMPREF0794_RS02455). Rhea 10995; KEGG R00465; MetaNetX MNXR100332.
- Formate + NAD+ → CO2 + NADH in the cytosol. Formate Dehydrogenase (EC 1.2.1.2), encoded by HMPREF0794_RS02010. Rhea 15988; KEGG R00519; MetaNetX MNXR99475.
- 2-phosphonatoglycolate(3-) + H2O → glycolate + phosphate in the cytosol. Phosphoglycolate Phosphatase (EC 3.1.3.18), encoded by HMPREF0794_RS02210 or EQW00_RS11025 [WP_001832318.1] or EQW00_RS03170 [WP_002469500.1]. MetaNetX MNXR4193.

Genes: HMPREF0794_RS07675, HMPREF0794_RS02010, 525375.3.747_5.peg, EQW00_RS04095, HMPREF0794_RS00210, HMPREF0794_RS01005, WP_002469543.1, WP_002456688.1, EQW00_RS04705, HMPREF0794_RS02130, HMPREF0794_RS02455, HMPREF0794_RS02210, EQW00_RS11025, EQW00_RS03170

Subsystem: Glyoxylate and dicarboxylate metabolism